Starch and sucrose metabolism in an organism or community that the file does not name
Subsystem of YK0002 (franciscozorrilla/melanie_screen_GEMs), a genome-scale metabolic model of an organism or community that the file does not name. It holds 4 reactions and 4 genes.
The model file names no subsystems; reactions are grouped by the subsystem or pathway that their identifiers have in BiGG, VMH, KEGG or MetaCyc, so a group may be only a fragment of its pathway.

reaction | equation | compartment | EC | gene rule | PMID
Beta-glucoside kinase | ATP + H2O + Cellobiose → ADP + D-Glucose 6-phosphate + D-Glucose + H+ | cytosol | - | NZ_CP030105_1_52 | -
Maltose 6  phosphate glucosidase | H2O + Maltose 6'-phosphate → D-Glucose 6-phosphate + D-Glucose | cytosol | 3.2.1.122 | - | -
Alpha glucosidase | H2O + Maltose → 2 D-Glucose | cytosol | 3.2.1.20 | NZ_CP030105_1_1645 or NZ_CP030105_1_2630 | -
Maltose phosphorylase | Maltose + Phosphate → D-Glucose + Beta D Glucose 1 phosphate | cytosol | 2.4.1.8 | NZ_CP030105_1_2824 | -